Escherichia coli SE11 (cgj-tang/MAMBO_MCMC_run): Purine metabolism
Organism: Escherichia coli SE11
3 reactions and 5 genes.
The model file names no subsystems; reactions are grouped by the subsystem or pathway that their identifiers have in BiGG, VMH, KEGG or MetaCyc, so a group may be only a fragment of its pathway.

1. Allatoin transport in via proton symport
   Allantoin [extracellular] + H+ [extracellular] ⇌ Allantoin [cytosol] + H+ [cytosol]
   Genes: 6666666.59080.peg.671

2. Guanosine ribohydrolase, EC 3.2.2.1
   Guanosine + H2O → Guanine + D-ribose  (cytosol)
   Genes: 6666666.59080.peg.861 or 6666666.59080.peg.150 or 6666666.59080.peg.2615

3. nucleoside-diphosphate kinase (ATP:IDP), EC 2.7.4.6
   ATP + IDP(3-) ⇌ ADP + ITP(3-)  (cytosol)
   Genes: 6666666.59080.peg.3006

Genes: 6666666.59080.peg.671, 6666666.59080.peg.861, 6666666.59080.peg.150, 6666666.59080.peg.2615, 6666666.59080.peg.3006